Ruminococcus (TobyL98/RP2_gutFBA): Pyruvate metabolism
Organism: Mediterraneibacter gnavus ATCC 29149
17 reactions and 25 genes.

1. aldehyde dehydrogenase (aminoacetaldehyde, nad[c]) (AACGLYDH)
   H2O + NAD+ + Aminoacetaldehyde <-> 2 H+ + NADH + Glycine  (cytosol)
   Genes: 411470.6.peg.1312 or 411470.6.peg.3340

2. acetaldehyde dehydrogenase (acetylating) (ACALD), EC 1.2.1.10
   CoA + NAD+ + acetaldehyde <-> H+ + Acetyl-CoA + NADH  (cytosol)
   Genes: 411470.6.peg.2315 or 411470.6.peg.472

3. Acetyl-CoA:carbon-dioxide ligase (ADP-forming) (ACCOACL)
   Acetyl-CoA + Carboxybiotin-carboxyl-carrier protein -> Malonyl-CoA + Holocarboxylase (biotin covalent bound to Lys residue of apoC)  (cytosol)
   Genes: (411470.6.peg.1440 and 411470.6.peg.273) or 411470.6.peg.273

4. Pyruvate-flavodoxin oxidoreductase (EC 1.2.7.-) (POR4)
   Acetyl-CoA + CO2 + Reduced ferredoxin <-> H+ + CoA + pyruvate + Oxidized ferredoxin  (cytosol)
   Genes: 411470.6.peg.3003

5. D-lactate dehydrogenase (LDH_D), EC 1.1.1.28
   NAD+ + (R)-lactate <-> H+ + NADH + pyruvate  (cytosol)
   Genes: 411470.6.peg.3158

6. L-Lactate dehydrogenase, reversible (L_LACDr)
   2 Ferricytochrome c + (S)-lactate <-> 2 H+ + pyruvate + 2 Ferrocytochrome C  (cytosol)
   Genes: 411470.6.peg.1160 or 411470.6.peg.2193 or 411470.6.peg.526

7. pyruvate formate lyase (PFL), EC 2.3.1.54
   CoA + pyruvate -> Acetyl-CoA + Formate  (cytosol)
   Genes: (411470.6.peg.1751 and 411470.6.peg.1752) or (411470.6.peg.879 and 411470.6.peg.880 and 411470.6.peg.881)

8. phosphotransacetylase (PTAr), EC 2.3.1.8
   Acetyl-CoA + phosphate <-> CoA + Acetyl phosphate  (cytosol)
   Genes: 411470.6.peg.2516

9. acetate kinase (ACKr), EC 2.7.2.1, 2.7.2.15
   ATP + acetate <-> ADP + Acetyl phosphate  (cytosol)
   Genes: 411470.6.peg.2515

10. alcohol dehydrogenase (glycerol) (ALCD19), EC 1.1.1.21, 1.1.1.72
   H+ + NADH + D-Glyceraldehyde <-> NAD+ + Glycerol  (cytosol)
   Genes: 411470.6.peg.1313 or 411470.6.peg.2315 or 411470.6.peg.472 or 411470.6.peg.895

11. alcohol dehydrogenase (butanol) (ALCD4), EC 1.1.1, 1.1.1.-
   NAD+ + butanol <-> H+ + NADH + Butanal  (cytosol)
   Genes: 411470.6.peg.2612 or 411470.6.peg.3080

12. D-Lactate dehydrogenase irreversible (D_LACD)
   2 Ferricytochrome c + (R)-lactate -> 2 H+ + pyruvate + 2 Ferrocytochrome C  (cytosol)
   Genes: 411470.6.peg.3158

13. D-lactate dehydrogenase (LDH_D2)
   Ubiquinone-8 + (R)-lactate -> pyruvate + Ubiquinol-8  (cytosol)
   Genes: 411470.6.peg.3158

14. L-Lactate dehydrogenase (ubiquinone) (L_LACD2), EC 1.1.2.3
   Ubiquinone-8 + (S)-lactate -> pyruvate + Ubiquinol-8  (cytosol)
   Genes: 411470.6.peg.1160 or 411470.6.peg.2193 or 411470.6.peg.526

15. L-Lactate dehydrogenase (menaquinone) (L_LACD3), EC 1.1.2.3
   Menaquinone 8 + (S)-lactate -> pyruvate + Menaquinol 8  (cytosol)
   Genes: 411470.6.peg.1160 or 411470.6.peg.2193 or 411470.6.peg.526

16. methylglyoxal synthase (MGSA), EC 4.2.3.3
   Dihydroxyacetone phosphate -> phosphate + methylglyoxal  (cytosol)
   Genes: 411470.6.peg.1509 and 411470.6.peg.1662

17. lactoylglutathione lyase (LGTHL), EC 4.4.1.5
   methylglyoxal + Reduced glutathione -> (R)-S-lactoylglutathionate(1-)  (cytosol)
   Genes: 411470.6.peg.1853